One subsystem of 28091.9 (emmamglass/PATHGENN), a genome-scale metabolic model of Neisseria weaveri: 39 reactions and 13 genes.
The model file names no subsystems; reactions are grouped by the subsystem or pathway that their identifiers have in BiGG, VMH, KEGG or MetaCyc, so a group may be only a fragment of its pathway.
The model names genes by KEGG entries, such as nwe:SAMEA3174300_0112. These are probably homologs, not this organism's own genes.

- R-3-hydroxypalmitoyl-acyl-carrierprotein- + NADP + 2 H+ ⇌ 3-oxohexadecanoyl-acp + NADPH in the cytosol. (3R)-3-Hydroxypalmitoyl-[acyl-carrier-protein]:NADP+ oxidoreductase (EC 1.1.1.100, 2.3.1.85, 2.3.1.86), encoded by nwe:SAMEA3174300_0112 or rpa:RPA4596 or nwe:SAMEA3174300_1190.
- Myristoyl-ACP + Malonyl-acyl-carrierprotein- ⇌ CO2 + 3-oxohexadecanoyl-acp + ACP in the cytosol. 3-oxoacyl-[acyl-carrier-protein] synthase (EC 2.3.1.179, 2.3.1.180, 2.3.1.41), encoded by nwe:SAMEA3174300_1401.
- Malonyl-CoA + ACP + H+ ⇌ Malonyl-acyl-carrierprotein- + CoA in the cytosol. FabD (EC 2.3.1.39, 2.3.1.85, 2.3.1.86), encoded by nwe:SAMEA3174300_0190.
- Butyryl-ACP + Malonyl-acyl-carrierprotein- ⇌ CO2 + 3-Oxohexanoyl-[acp] + ACP in the cytosol. 3-oxo-hexanoyl-[acyl-carrier protein] synthase (EC 2.3.1.179, 2.3.1.180, 2.3.1.41), encoded by nwe:SAMEA3174300_1401.
- D-3-Hydroxyhexanoyl-[acp] + NADP ⇌ 3-Oxohexanoyl-[acp] + NADPH in the cytosol. 3-Hydroxyhexanoyl-[Acyl-Carrier Protein] Reductase (EC 1.1.1.100, 2.3.1.85, 2.3.1.86), encoded by nwe:SAMEA3174300_0112 or rpa:RPA4596 or nwe:SAMEA3174300_1190.
- Octanoyl-ACP + Malonyl-acyl-carrierprotein- ⇌ CO2 + 3-oxodecanoyl-acp + ACP in the cytosol. 3-oxo-decanoyl-[acyl-carrier protein] synthase (EC 2.3.1.179, 2.3.1.180, 2.3.1.41), encoded by nwe:SAMEA3174300_1401.
- (R)-3-Hydroxydecanoyl-[acyl-carrier protein] + NADP ⇌ 3-oxodecanoyl-acp + NADPH + H+ in the cytosol. (3R)-3-Hydroxydecanoyl-[acyl-carrier-protein]:NADP+ oxidoreductase (EC 1.1.1.100, 2.3.1.85, 2.3.1.86), encoded by nwe:SAMEA3174300_0112 or rpa:RPA4596 or nwe:SAMEA3174300_1190.
- Dodecanoyl-ACP + Malonyl-acyl-carrierprotein- ⇌ CO2 + 3-oxotetradecanoyl-acp + ACP in the cytosol. Beta-Ketoacyl-Acp Synthetase (EC 2.3.1.179, 2.3.1.180, 2.3.1.41), encoded by nwe:SAMEA3174300_1401.
- HMA + NADP ⇌ 3-oxotetradecanoyl-acp + NADPH in the cytosol. 3-Oxo-Meristoyl-[Acyl-Carrier Protein] Reductase (EC 1.1.1.100, 2.3.1.85, 2.3.1.86), encoded by nwe:SAMEA3174300_0112 or rpa:RPA4596 or nwe:SAMEA3174300_1190.
- H+ + Hexanoyl-ACP + Malonyl-acyl-carrierprotein- ⇌ CO2 + 3-oxooctanoyl-acp + ACP in the cytosol. 3-oxo-octanoyl-[acyl-carrier protein] synthase (EC 2.3.1.179, 2.3.1.180, 2.3.1.41), encoded by nwe:SAMEA3174300_1401.
- (R)-3-Hydroxyoctanoyl-[acyl-carrier protein] + NADP ⇌ 3-oxooctanoyl-acp + NADPH + H+ in the cytosol. (3R)-3-Hydroxyoctanoyl-[acyl-carrier-protein]:NADP+ oxidoreductase (EC 1.1.1.100, 2.3.1.85, 2.3.1.86), encoded by nwe:SAMEA3174300_0112 or rpa:RPA4596 or nwe:SAMEA3174300_1190.
- Acetyl-ACP + Malonyl-acyl-carrierprotein- ⇌ CO2 + Acetoacetyl-ACP + ACP in the cytosol. Acetoacetyl-[Acyl-Carrier Protein] Synthase (EC 2.3.1.179, 2.3.1.180, 2.3.1.41), encoded by nwe:SAMEA3174300_1401.
- (R)-3-Hydroxybutanoyl-[acyl-carrier protein] + NADP ⇌ Acetoacetyl-ACP + NADPH in the cytosol. (3R)-3-Hydroxybutanoyl-[acyl-carrier protein]:NADP+ oxidoreductase (EC 1.1.1.100, 2.3.1.85, 2.3.1.86), encoded by nwe:SAMEA3174300_0112 or rpa:RPA4596 or nwe:SAMEA3174300_1190.
- Decanoyl-ACP + Malonyl-acyl-carrierprotein- ⇌ CO2 + 3-oxododecanoyl-acp + ACP in the cytosol. 3-oxo-dodecanoyl-[acyl-carrier protein] synthase (EC 2.3.1.179, 2.3.1.180, 2.3.1.41), encoded by nwe:SAMEA3174300_1401.
- D-3-Hydroxydodecanoyl-[acp] + NADP ⇌ 3-oxododecanoyl-acp + NADPH in the cytosol. 3-Oxo-Dodecanoyl-[Acyl-Carrier Protein] Reductase (EC 1.1.1.100, 2.3.1.85, 2.3.1.86), encoded by nwe:SAMEA3174300_0112 or rpa:RPA4596 or nwe:SAMEA3174300_1190.
- H+ + hexadecanoyl-acp + Malonyl-acyl-carrierprotein- ⇌ 3-Oxostearoyl-[acp] + CO2 + ACP in the cytosol. 3-Oxoacyl-[Acyl-Carrier-Protein] Synthase Homolog (EC 2.3.1.-, 2.3.1.179, 2.3.1.41), encoded by nwe:SAMEA3174300_1401.
- ATP + Acetyl-CoA + H2CO3 → ADP + Phosphate + H+ + Malonyl-CoA in the cytosol. ACCOACr (EC 6.4.1.2), encoded by nwe:SAMEA3174300_0076 or nwe:SAMEA3174300_0075 or nwe:SAMEA3174300_1146 or nwe:SAMEA3174300_0508.
- Palmitate + ATP + CoA → Palmitoyl-CoA + PPi + AMP + H+ in the cytosol. Acyl-Coenzyme A Ligase (EC 6.2.1.3), encoded by bgm:CAL15_20670 or nzo:SAMEA4504057_0950.
- Myristoyl-ACP + NAD ⇌ (2E)-Tetradecenoyl-[acp] + NADH + 2 H+ in the cytosol. C-acyltransferase(decarboxylating, oxoacyl- and enoyl-reducing) (EC 1.3.1.9, 2.3.1.86), encoded by nwe:SAMEA3174300_0100.
- NADP + Myristoyl-ACP ⇌ NADPH + 2 H+ + (2E)-Tetradecenoyl-[acp] in the cytosol. C-acyltransferase(decarboxylating, oxoacyl- and enoyl-reducing and (EC 1.3.1.10, 2.3.1.85), encoded by nwe:SAMEA3174300_0100.
- HMA ⇌ H2O + (2E)-Tetradecenoyl-[acp] in the cytosol. Fatty-Acid Synthase (EC 2.3.1.85, 2.3.1.86, 4.2.1.59), encoded by nwe:SAMEA3174300_1536.
- (R)-3-Hydroxyoctanoyl-[acyl-carrier protein] ⇌ H2O + (2E)-Octenoyl-[acp] in the cytosol. Fatty-Acid Synthase (EC 2.3.1.85, 2.3.1.86, 4.2.1.58), encoded by nwe:SAMEA3174300_1536.
- (2E)-Octenoyl-[acp] + NADPH + H+ ⇌ NADP + Octanoyl-ACP in the cytosol. Enoyl-[Acyl-Carrier-Protein] Reductase (Nadph) (N-C8:0) (EC 1.3.1.10, 1.3.1.39, 2.3.1.85), encoded by nwe:SAMEA3174300_0100.
- NAD + Octanoyl-ACP ⇌ NADH + H+ + (2E)-Octenoyl-[acp] in the cytosol. Trans Oct-2-Enoyl-[Acp] Reductase (EC 1.3.1.9, 2.3.1.86), encoded by nwe:SAMEA3174300_0100.
- D-3-Hydroxyhexanoyl-[acp] ⇌ H2O + (2E)-Hexenoyl-[acp] in the cytosol. Fatty-Acid Synthase (EC 2.3.1.85, 2.3.1.86, 4.2.1.58), encoded by nwe:SAMEA3174300_1536.
- (2E)-Hexenoyl-[acp] + NADPH + H+ ⇌ Hexanoyl-ACP + NADP in the cytosol. Enoyl-[Acyl-Carrier-Protein] Reductase (Nadph) (N-C6:0) (EC 1.3.1.10, 1.3.1.39, 2.3.1.85), encoded by nwe:SAMEA3174300_0100.
- NAD + Hexanoyl-ACP ⇌ NADH + H+ + (2E)-Hexenoyl-[acp] in the cytosol. Trans Hex-2-Enoyl-[Acp]-Reductase (EC 1.3.1.9, 2.3.1.86), encoded by nwe:SAMEA3174300_0100.
- (R)-3-Hydroxydecanoyl-[acyl-carrier protein] ⇌ H2O + H+ + (2E)-Decenoyl-[acp] in the cytosol. Fatty-Acid Synthase (EC 2.3.1.85, 2.3.1.86, 4.2.1.58), encoded by nwe:SAMEA3174300_1536.
- Decanoyl-ACP + NAD ⇌ (2E)-Decenoyl-[acp] + NADH + 2 H+ in the cytosol. 2enoyl-acp reductase (c10:0) (EC 1.3.1.9, 2.3.1.86), encoded by nwe:SAMEA3174300_0100.
- NADPH + 2 H+ + (2E)-Decenoyl-[acp] ⇌ NADP + Decanoyl-ACP in the cytosol. Enoyl-[Acyl-Carrier-Protein] Reductase (Nadph) (N-C10:0) (EC 1.3.1.10, 2.3.1.85), encoded by nwe:SAMEA3174300_0100.
- (R)-3-Hydroxybutanoyl-[acyl-carrier protein] ⇌ H2O + But-2-enoyl-[acyl-carrier protein] in the cytosol. Crotonoyl-[Acyl-Carrier-Protein] Hydratase (EC 4.2.1.58), encoded by nwe:SAMEA3174300_1536.
- Butyryl-ACP + NAD ⇌ But-2-enoyl-[acyl-carrier protein] + NADH + 2 H+ in the cytosol. 2enoyl-acp reductase (c4:0) (EC 1.3.1.9, 2.3.1.86), encoded by nwe:SAMEA3174300_0100.
- NADPH + 2 H+ + But-2-enoyl-[acyl-carrier protein] ⇌ NADP + Butyryl-ACP in the cytosol. Enoyl-[Acyl-Carrier-Protein] Reductase (Nadph) (N-C4:0) (EC 1.3.1.10), encoded by nwe:SAMEA3174300_0100.
- D-3-Hydroxydodecanoyl-[acp] ⇌ H2O + (2E)-Dodecenoyl-[acp] in the cytosol. Fatty-Acid Synthase (EC 2.3.1.85, 2.3.1.86, 4.2.1.58), encoded by nwe:SAMEA3174300_1536.
- NAD + Dodecanoyl-ACP ⇌ (2E)-Dodecenoyl-[acp] + NADH + 2 H+ in the cytosol. Trans Dodec-2-Enoyl-[Acp] Reductase (EC 1.3.1.9, 2.3.1.86), encoded by nwe:SAMEA3174300_0100.
- NADPH + 2 H+ + (2E)-Dodecenoyl-[acp] ⇌ NADP + Dodecanoyl-ACP in the cytosol. Enoyl-[Acyl-Carrier-Protein] Reductase (Nadph) (N-C12:0) (EC 1.3.1.10, 1.3.1.39, 2.3.1.85), encoded by nwe:SAMEA3174300_0100.
- 2 H+ + R-3-hydroxypalmitoyl-acyl-carrierprotein- ⇌ H2O + (2E)-Hexadecenoyl-[acp] in the cytosol. Fatty-Acid Synthase (EC 2.3.1.85, 2.3.1.86, 4.2.1.61), encoded by nwe:SAMEA3174300_1536.
- (2E)-Hexadecenoyl-[acp] + NADPH + H+ ⇌ hexadecanoyl-acp + NADP in the cytosol. Hexadecanoyl-[Acyl-Carrier Protein:Malonyl-Coa (EC 1.3.1.10, 2.3.1.85), encoded by nwe:SAMEA3174300_0100.
- NAD + hexadecanoyl-acp ⇌ NADH + H+ + (2E)-Hexadecenoyl-[acp] in the cytosol. 2enoyl-acp reductase (c16:0) (EC 1.3.1.9, 2.3.1.86), encoded by nwe:SAMEA3174300_0100.

Subsystem: Fatty acid biosynthesis